One subsystem of Path2Models BMID000000142620, a genome-scale metabolic model of Listeria monocytogenes J0161: 3 reactions and 3 genes.
The model assigns no subsystems; reactions are grouped by the KEGG pathway of their KEGG reaction, so a group may be only a fragment of its pathway. Arrows are two-way because the pipeline did not curate directions.

1. Acetyl-CoA:acetyl-CoA C-acetyltransferase, EC 2.3.1.16, 2.3.1.9
   CoA + acetoacetyl-CoA(4-) ⇌ 2 acetyl-CoA(4-)  (intracellular)
   Genes: LMOG_00287

2. acetaldehyde:NAD+ oxidoreductase (CoA-acetylating), EC 1.2.1.10
   H(+) + NADH(2-) + acetyl-CoA(4-) ⇌ CoA + acetaldehyde + NAD(+)  (intracellular)
   Genes: LMOG_00053

3. R03966, EC 5.3.2.-, 5.3.2.6
   (3E)-2-oxohex-3-enedioate ⇌ (3E)-2-oxohex-3-enedioate  (intracellular)
   Genes: LMOG_03022

Genes: LMOG_00287, LMOG_03022, LMOG_00053

Subsystem: Benzoate degradation